One subsystem of Lactobacillus helveticus strain D76 (Tjmoutinho/Lactobacillus), a genome-scale metabolic model of Lactobacillus helveticus: 15 reactions and 15 genes.
The model file names no subsystems; reactions are grouped by the subsystem or pathway that their identifiers have in BiGG, VMH, KEGG or MetaCyc, so a group may be only a fragment of its pathway.

1. ATP:L-aspartate 4-phosphotransferase, EC 2.7.2.4
   ATP + L-Aspartate <=> ADP + 4-Phospho-L-aspartate  (cytosol)
   Genes: 1587__SBML_DOT*SBML_DOT__peg_._210

2. L-Aspartate-4-semialdehyde:NADP+ oxidoreductase (phosphorylating), EC 1.2.1.11
   NADPH + H+ + 4-Phospho-L-aspartate => NADP + Phosphate + L-Aspartate4-semialdehyde  (cytosol)
   Genes: 1587__SBML_DOT*SBML_DOT__peg_._217 or 1587__SBML_DOT*SBML_DOT__peg_._217

3. ATP:(R)-glycerate 3-phosphotransferase, EC 2.7.1.31
   ATP + Glycerate <=> ADP + H+ + 3-Phosphoglycerate  (cytosol)
   Genes: 1587__SBML_DOT*SBML_DOT__peg_._37 or 1587__SBML_DOT*SBML_DOT__peg_._390

4. 3-Phospho-D-glycerate:NAD+ 2-oxidoreductase, EC 1.1.1.95
   NAD + 3-Phosphoglycerate <=> NADH + H+ + 3-Phosphonooxypyruvate  (cytosol)
   Genes: 1587__SBML_DOT*SBML_DOT__peg_._1522

5. 3-Phosphoserine:2-oxoglutarate aminotransferase, EC 2.6.1.52
   2-Oxoglutarate + phosphoserine <=> L-Glutamate + 3-Phosphonooxypyruvate  (cytosol)
   Genes: 1587__SBML_DOT*SBML_DOT__peg_._1523

6. 5,10-Methylenetetrahydrofolate:glycine hydroxymethyltransferase, EC 2.1.2.1
   H2O + Glycine + 5-10-Methylenetetrahydrofolate <=> L-Serine + Tetrahydrofolate  (cytosol)
   Genes: 1587__SBML_DOT*SBML_DOT__peg_._1315

7. L-serine ammonia-lyase, EC 4.2.1.13, 4.3.1.17, 4.3.1.19
   L-Serine => NH3 + Pyruvate  (cytosol)
   Genes: 1587__SBML_DOT*SBML_DOT__peg_._815 and 1587__SBML_DOT*SBML_DOT__peg_._816

8. L-serine hydro-lyase (adding hydrogen sulfide, L-cysteine-forming), EC 4.2.1.22
   L-Serine + H+ + H2S <=> H2O + L-Cysteine  (cytosol)
   Genes: 1587__SBML_DOT*SBML_DOT__peg_._1795

9. D-Glycerate:NADP+ 2-oxidoreductase, EC 1.1.1.79, 1.1.1.81
   NADP + Glycerate <=> NADPH + H+ + Hydroxypyruvate  (cytosol)
   Genes: (1587__SBML_DOT*SBML_DOT__peg_._325 or 1587__SBML_DOT*SBML_DOT__peg_._326) or (1587__SBML_DOT*SBML_DOT__peg_._325 or 1587__SBML_DOT*SBML_DOT__peg_._326)

10. D-Glycerate:NAD+ 2-oxidoreductase, EC 1.1.1.26, 1.1.1.29, 1.1.1.81
   NAD + Glycerate <=> NADH + H+ + Hydroxypyruvate  (cytosol)
   Genes: (1587__SBML_DOT*SBML_DOT__peg_._325 or 1587__SBML_DOT*SBML_DOT__peg_._326) or (1587__SBML_DOT*SBML_DOT__peg_._325 or 1587__SBML_DOT*SBML_DOT__peg_._326) or (1587__SBML_DOT*SBML_DOT__peg_._325 or 1587__SBML_DOT*SBML_DOT__peg_._326)

11. rxn12191, EC 1.1.1.-, 1.1.1.1
   NADP + Choline <=> NADPH + H+ + Betaine aldehyde  (cytosol)
   Genes: 1587__SBML_DOT*SBML_DOT__peg_._1998 or 1587__SBML_DOT*SBML_DOT__peg_._456

12. choline dehydrogenase, EC 1.1.1.1
   NAD + Choline <=> NADH + H+ + Betaine aldehyde  (cytosol)
   Genes: 1587__SBML_DOT*SBML_DOT__peg_._1998 or 1587__SBML_DOT*SBML_DOT__peg_._456

13. L-cystathionine cysteine-lyase (deaminating; 2-oxobutanoate-forming), EC 4.4.1.1
   H2O + Cystathionine => NH3 + L-Cysteine + 2-Oxobutyrate  (cytosol)
   Genes: 1587__SBML_DOT*SBML_DOT__peg_._1796

14. (R)-1-Aminopropan-2-ol:NAD+ oxidoreductase, EC 1.1.1.75
   NAD + 1-Aminopropan-2-ol => NADH + H+ + Aminoacetone  (cytosol)

15. Aminoacetone:oxygen oxidoreductase(deaminating)(flavin-containing), EC 1.4.3.21, 1.4.3.4
   H2O + O2 + Aminoacetone => NH3 + H2O2 + 2-Oxopropanal  (cytosol)

Genes: 1587__SBML_DOT*SBML_DOT__peg_._815, 1587__SBML_DOT*SBML_DOT__peg_._816, 1587__SBML_DOT*SBML_DOT__peg_._210, 1587__SBML_DOT*SBML_DOT__peg_._37, 1587__SBML_DOT*SBML_DOT__peg_._390, 1587__SBML_DOT*SBML_DOT__peg_._1315, 1587__SBML_DOT*SBML_DOT__peg_._217, 1587__SBML_DOT*SBML_DOT__peg_._325, 1587__SBML_DOT*SBML_DOT__peg_._326, 1587__SBML_DOT*SBML_DOT__peg_._1998, 1587__SBML_DOT*SBML_DOT__peg_._456, 1587__SBML_DOT*SBML_DOT__peg_._1795, 1587__SBML_DOT*SBML_DOT__peg_._1522, 1587__SBML_DOT*SBML_DOT__peg_._1796, 1587__SBML_DOT*SBML_DOT__peg_._1523

Subsystem: Glycine, serine and threonine metabolism